Transport, extracellular in an organism or community that the file does not name
Subsystem of NT5042 (franciscozorrilla/melanie_screen_GEMs), a genome-scale metabolic model of an organism or community that the file does not name. It holds 36 reactions and 25 genes.
The model file names no subsystems; reactions are grouped by the subsystem or pathway that their identifiers have in BiGG, VMH, KEGG or MetaCyc, so a group may be only a fragment of its pathway.

1. Acetaldehyde reversible transport
   Acetaldehyde [extracellular space] <=> Acetaldehyde [cytosol]
   Genes: none (spontaneous)

2. N-acetyl-D-mannosamine transport via PTS
   Phosphoenolpyruvate [cytosol] + N-Acetyl-D-mannosamine [extracellular space] => N-Acetyl-D-mannosamine 6-phosphate [cytosol] + Pyruvate [cytosol]
   Genes: NC_014334_2_2591 and NC_014334_2_2592 and NC_014334_2_2593

3. L arganine reversible transport via proton symport
   L-Arginine [extracellular space] + H+ [extracellular space] => L-Arginine [cytosol] + H+ [cytosol]
   Genes: NC_014334_2_1433

4. Benzoate transport (diffusion)
   Benzoate [extracellular space] <=> Benzoate [cytosol]
   Genes: none (spontaneous)

5. CAATPS
   ATP [cytosol] + 2 Calcium [cytosol] + H2O [cytosol] => ADP [cytosol] + Phosphate [cytosol] + 2 Calcium [extracellular space] + H+ [extracellular space]
   Genes: NC_014334_2_641

6. Choline transport via proton symport
   Choline [extracellular space] + H+ [extracellular space] <=> Choline [cytosol] + H+ [cytosol]

7. Citrate reversible transport via symport
   Citrate [extracellular space] + H+ [extracellular space] => Citrate [cytosol] + H+ [cytosol]
   Genes: NC_014334_2_1700

8. CO2 transporter via diffusion
   CO2 [extracellular space] <=> CO2 [cytosol]
   Genes: none (spontaneous)

9. Carnitine/butyrobetaine antiporter
   Gamma-butyrobetaine [cytosol] + L-Carnitine [extracellular space] => L-Carnitine [cytosol] + Gamma-butyrobetaine [extracellular space]

10. Deoxyribose transport via ABC system
   ATP [cytosol] + H2O [cytosol] + Deoxyribose [extracellular space] => ADP [cytosol] + H+ [cytosol] + Phosphate [cytosol] + Deoxyribose [cytosol]
   Genes: NC_014334_2_339 and NC_014334_2_340 and NC_014334_2_341

11. Fructose transport via PEP:Pyr PTS (f6p generating)
   Phosphoenolpyruvate [cytosol] + D-Fructose [extracellular space] => D-Fructose 6-phosphate [cytosol] + Pyruvate [cytosol]
   Genes: NC_014334_2_2591 and NC_014334_2_2592 and NC_014334_2_2593

12. Glyceraldehyde facilitated diffusion
   D-Glyceraldehyde [extracellular space] <=> D-Glyceraldehyde [cytosol]
   Genes: NC_014334_2_553

13. Glycerol transport via channel
   Glycerol [cytosol] <=> Glycerol [extracellular space]
   Genes: NC_014334_2_553 or NC_014334_2_689

14. Glycine reversible transport via proton symport
   Glycine [extracellular space] + H+ [extracellular space] <=> Glycine [cytosol] + H+ [cytosol]
   Genes: NC_014334_2_529 or NC_014334_2_889

15. Guanine reversible transport via proton symport
   Guanine [extracellular space] + H+ [extracellular space] => Guanine [cytosol] + H+ [cytosol]
   Genes: NC_014334_2_154

16. H2O transport via diffusion
   H2O [extracellular space] <=> H2O [cytosol]
   Genes: none (spontaneous)

17. H2St
   Hydrogen sulfide [extracellular space] <=> Hydrogen sulfide [cytosol]
   Genes: none (spontaneous)

18. Hypoxanthine reversible transport via proton symport
   H+ [extracellular space] + Hypoxanthine [extracellular space] => H+ [cytosol] + Hypoxanthine [cytosol]
   Genes: NC_014334_2_154

19. Potassium reversible transport  via proton symport
   H+ [extracellular space] + Potassium [extracellular space] => H+ [cytosol] + Potassium [cytosol]
   Genes: NC_014334_2_2109

20. Lactose transport via proton symport
   H+ [extracellular space] + Lactose [extracellular space] <=> H+ [cytosol] + Lactose [cytosol]

21. L lysine reversible transport via proton symport
   H+ [extracellular space] + L-Lysine [extracellular space] => H+ [cytosol] + L-Lysine [cytosol]
   Genes: NC_014334_2_1674

22. Maltopentaose transport via ABC system
   ATP [cytosol] + H2O [cytosol] + Maltopentaose [extracellular space] => ADP [cytosol] + H+ [cytosol] + Maltopentaose [cytosol] + Phosphate [cytosol]
   Genes: NC_014334_2_2531

23. Maltotetraose transport via ABC system, EC 3.6.3
   ATP [cytosol] + H2O [cytosol] + Maltotetraose [extracellular space] => ADP [cytosol] + H+ [cytosol] + Maltotetraose [cytosol] + Phosphate [cytosol]
   Genes: NC_014334_2_2531

24. Melibiose transport in via symport
   H+ [extracellular space] + Melibiose [extracellular space] => H+ [cytosol] + Melibiose [cytosol]
   Genes: NC_014334_2_1656

25. Sodium proton antiporter  HNA is 11
   Sodium [cytosol] + H+ [extracellular space] => H+ [cytosol] + Sodium [extracellular space]
   Genes: NC_014334_2_1756 or NC_014334_2_859

26. Sodium proton antiporter (H:NA is 1.5)
   2 Sodium [cytosol] + 3 H+ [extracellular space] => 3 H+ [cytosol] + 2 Sodium [extracellular space]
   Genes: NC_014334_2_531

27. Ammonia reversible transport
   Ammonium [extracellular space] <=> Ammonium [cytosol]
   Genes: NC_014334_2_540 (can also be spontaneous)

28. NMN permease
   NMN [extracellular space] => NMN [cytosol]

29. O2 transport  diffusion
   O2 [extracellular space] <=> O2 [cytosol]
   Genes: none (spontaneous)

30. Putrescine/ornithine antiporter
   Ornithine [cytosol] + Putrescine [extracellular space] <=> Putrescine [cytosol] + Ornithine [extracellular space]

31. L-serine via sodium symport
   Sodium [extracellular space] + L-Serine [extracellular space] => Sodium [cytosol] + L-Serine [cytosol]
   Genes: NC_014334_2_518

32. Spermidine transport out via proton antiport
   Spermidine [cytosol] + H+ [extracellular space] => H+ [cytosol] + Spermidine [extracellular space]
   Genes: NC_014334_2_435

33. Succinate transport via proton symport
   H+ [extracellular space] + Succinate [extracellular space] <=> H+ [cytosol] + Succinate [cytosol]

34. L-threonine  via sodium symport
   Sodium [extracellular space] + L-Threonine [extracellular space] => Sodium [cytosol] + L-Threonine [cytosol]
   Genes: NC_014334_2_518

35. Urea transport via facilitate diffusion
   Urea [extracellular space] <=> Urea [cytosol]
   Genes: NC_014334_2_553

36. Xanthine reversible transport
   Xanthine [extracellular space] <=> Xanthine [cytosol]
   Genes: NC_014334_2_988

Genes: NC_014334_2_2591, NC_014334_2_2592, NC_014334_2_2593, NC_014334_2_1433, NC_014334_2_641, NC_014334_2_1700, NC_014334_2_339, NC_014334_2_340, NC_014334_2_341, NC_014334_2_553, NC_014334_2_689, NC_014334_2_529, NC_014334_2_889, NC_014334_2_154, NC_014334_2_2109, NC_014334_2_1674, NC_014334_2_2531, NC_014334_2_1656, NC_014334_2_1756, NC_014334_2_859, NC_014334_2_531, NC_014334_2_540, NC_014334_2_518, NC_014334_2_435, NC_014334_2_988